# Fatty acid metabolism - Diaphorina citri (Asian citrus psyllid)
KEGG pathway dci01212
Organism: Diaphorina citri (Asian citrus psyllid) (Eukaryotes > Animals > Insects > other Insecta)
The steps and any description are KEGG's general ones. This genome's genes are matched to them by orthology.
Class: Pathway map

[Fatty acid biosynthesis, elongation (module M00083, complete in this genome)]
1) Acetyl-[acyl-carrier protein] + Malonyl-[acyl-carrier protein] => Acetoacetyl-[acp]. Acetyl-[acyl-carrier protein] + Malonyl-[acyl-carrier protein] <=> Acetoacetyl-[acp] + CO2 + Acyl-carrier protein (R04355, EC 2.3.1.179, 2.3.1.85). Catalysed by fatty acid synthase, animal type: 103508526, 113465291; 3-oxoacyl-[acyl-carrier-protein] synthase II: 103513580.
2) Acetoacetyl-[acp] => (3R)-3-Hydroxybutanoyl-[acyl-carrier protein]. (3R)-3-Hydroxybutanoyl-[acyl-carrier protein] + NADP+ <=> Acetoacetyl-[acp] + NADPH + H+ (R04533, EC 2.3.1.85). Catalysed by fatty acid synthase, animal type: 103508526, 113465291.
3) (3R)-3-Hydroxybutanoyl-[acyl-carrier protein] => But-2-enoyl-[acyl-carrier protein]. (3R)-3-Hydroxybutanoyl-[acyl-carrier protein] <=> But-2-enoyl-[acyl-carrier protein] + H2O (R04428, EC 2.3.1.85). Catalysed by fatty acid synthase, animal type: 103508526, 113465291.
4) But-2-enoyl-[acyl-carrier protein] => Butyryl-[acp]. Butyryl-[acp] + NADP+ <=> But-2-enoyl-[acyl-carrier protein] + NADPH + H+ (R04430, EC 2.3.1.85, 1.3.1.-). Catalysed by fatty acid synthase, animal type: 103508526, 113465291; mitochondrial enoyl-[acyl-carrier protein] reductase / trans-2-enoyl-CoA reductase: 103509478.
5) Butyryl-[acp] + Malonyl-[acyl-carrier protein] => 3-Oxohexanoyl-[acp]. Butyryl-[acp] + Malonyl-[acyl-carrier protein] <=> 3-Oxohexanoyl-[acp] + CO2 + Acyl-carrier protein (R04952, EC 2.3.1.179, 2.3.1.85). Catalysed by fatty acid synthase, animal type: 103508526, 113465291; 3-oxoacyl-[acyl-carrier-protein] synthase II: 103513580.
6) 3-Oxohexanoyl-[acp] => (3R)-3-Hydroxyhexanoyl-[acyl-carrier protein]. (3R)-3-Hydroxyhexanoyl-[acyl-carrier protein] + NADP+ <=> 3-Oxohexanoyl-[acp] + NADPH + H+ (R04953, EC 2.3.1.85). Catalysed by fatty acid synthase, animal type: 103508526, 113465291.
7) (3R)-3-Hydroxyhexanoyl-[acyl-carrier protein] => trans-Hex-2-enoyl-[acp]. (3R)-3-Hydroxyhexanoyl-[acyl-carrier protein] <=> trans-Hex-2-enoyl-[acp] + H2O (R04954, EC 2.3.1.85). Catalysed by fatty acid synthase, animal type: 103508526, 113465291.
8) trans-Hex-2-enoyl-[acp] => Hexanoyl-[acp]. Hexanoyl-[acp] + NADP+ <=> trans-Hex-2-enoyl-[acp] + NADPH + H+ (R04956, EC 2.3.1.85, 1.3.1.-). Catalysed by fatty acid synthase, animal type: 103508526, 113465291; mitochondrial enoyl-[acyl-carrier protein] reductase / trans-2-enoyl-CoA reductase: 103509478.
9) Hexanoyl-[acp] + Malonyl-[acyl-carrier protein] => 3-Oxooctanoyl-[acp]. Hexanoyl-[acp] + Malonyl-[acyl-carrier protein] <=> 3-Oxooctanoyl-[acp] + CO2 + Acyl-carrier protein (R04957, EC 2.3.1.179, 2.3.1.85). Catalysed by fatty acid synthase, animal type: 103508526, 113465291; 3-oxoacyl-[acyl-carrier-protein] synthase II: 103513580.
10) 3-Oxooctanoyl-[acp] => (3R)-3-Hydroxyoctanoyl-[acyl-carrier protein]. (3R)-3-Hydroxyoctanoyl-[acyl-carrier protein] + NADP+ <=> 3-Oxooctanoyl-[acp] + NADPH + H+ (R04536, EC 2.3.1.85). Catalysed by fatty acid synthase, animal type: 103508526, 113465291.
11) (3R)-3-Hydroxyoctanoyl-[acyl-carrier protein] => trans-Oct-2-enoyl-[acp]. (3R)-3-Hydroxyoctanoyl-[acyl-carrier protein] <=> trans-Oct-2-enoyl-[acp] + H2O (R04537, EC 2.3.1.85). Catalysed by fatty acid synthase, animal type: 103508526, 113465291.
12) trans-Oct-2-enoyl-[acp] => Octanoyl-[acp]. Octanoyl-[acp] + NADP+ <=> trans-Oct-2-enoyl-[acp] + NADPH + H+ (R04959, EC 2.3.1.85, 1.3.1.-). Catalysed by fatty acid synthase, animal type: 103508526, 113465291; mitochondrial enoyl-[acyl-carrier protein] reductase / trans-2-enoyl-CoA reductase: 103509478.
13) Octanoyl-[acp] + Malonyl-[acyl-carrier protein] => 3-Oxodecanoyl-[acp]. Octanoyl-[acp] + Malonyl-[acyl-carrier protein] <=> 3-Oxodecanoyl-[acp] + CO2 + Acyl-carrier protein (R04960, EC 2.3.1.179, 2.3.1.85). Catalysed by fatty acid synthase, animal type: 103508526, 113465291; 3-oxoacyl-[acyl-carrier-protein] synthase II: 103513580.
14) 3-Oxodecanoyl-[acp] => (3R)-3-Hydroxydecanoyl-[acyl-carrier protein]. (3R)-3-Hydroxydecanoyl-[acyl-carrier protein] + NADP+ <=> 3-Oxodecanoyl-[acp] + NADPH (R04534, EC 2.3.1.85). Catalysed by fatty acid synthase, animal type: 103508526, 113465291.
15) (3R)-3-Hydroxydecanoyl-[acyl-carrier protein] => trans-Dec-2-enoyl-[acp]. (3R)-3-Hydroxydecanoyl-[acyl-carrier protein] <=> trans-Dec-2-enoyl-[acp] + H2O (R04535, EC 2.3.1.85). Catalysed by fatty acid synthase, animal type: 103508526, 113465291.
16) trans-Dec-2-enoyl-[acp] => Decanoyl-[acp]. Decanoyl-[acp] + NADP+ <=> trans-Dec-2-enoyl-[acp] + NADPH + H+ (R04962, EC 2.3.1.85, 1.3.1.-). Catalysed by fatty acid synthase, animal type: 103508526, 113465291; mitochondrial enoyl-[acyl-carrier protein] reductase / trans-2-enoyl-CoA reductase: 103509478.
17) Decanoyl-[acp] + Malonyl-[acyl-carrier protein] => 3-Oxododecanoyl-[acp]. Decanoyl-[acp] + Malonyl-[acyl-carrier protein] <=> 3-Oxododecanoyl-[acp] + CO2 + Acyl-carrier protein (R04963, EC 2.3.1.179, 2.3.1.85). Catalysed by fatty acid synthase, animal type: 103508526, 113465291; 3-oxoacyl-[acyl-carrier-protein] synthase II: 103513580.
18) 3-Oxododecanoyl-[acp] => (3R)-3-Hydroxydodecanoyl-[acyl-carrier protein]. (3R)-3-Hydroxydodecanoyl-[acyl-carrier protein] + NADP+ <=> 3-Oxododecanoyl-[acp] + NADPH + H+ (R04964, EC 2.3.1.85). Catalysed by fatty acid synthase, animal type: 103508526, 113465291.
19) (3R)-3-Hydroxydodecanoyl-[acyl-carrier protein] => trans-Dodec-2-enoyl-[acp]. (3R)-3-Hydroxydodecanoyl-[acyl-carrier protein] <=> trans-Dodec-2-enoyl-[acp] + H2O (R04965, EC 2.3.1.85). Catalysed by fatty acid synthase, animal type: 103508526, 113465291.
20) trans-Dodec-2-enoyl-[acp] => Dodecanoyl-[acyl-carrier protein]. Dodecanoyl-[acyl-carrier protein] + NADP+ <=> trans-Dodec-2-enoyl-[acp] + NADPH + H+ (R04725, EC 2.3.1.85, 1.3.1.-). Catalysed by fatty acid synthase, animal type: 103508526, 113465291; mitochondrial enoyl-[acyl-carrier protein] reductase / trans-2-enoyl-CoA reductase: 103509478.
21) Dodecanoyl-[acyl-carrier protein] + Malonyl-[acyl-carrier protein] => 3-Oxotetradecanoyl-[acp]. Dodecanoyl-[acyl-carrier protein] + Malonyl-[acyl-carrier protein] <=> 3-Oxotetradecanoyl-[acp] + CO2 + Acyl-carrier protein (R04726, EC 2.3.1.179, 2.3.1.85). Catalysed by fatty acid synthase, animal type: 103508526, 113465291; 3-oxoacyl-[acyl-carrier-protein] synthase II: 103513580.
22) 3-Oxotetradecanoyl-[acp] => (3R)-3-Hydroxytetradecanoyl-[acyl-carrier protein]. (3R)-3-Hydroxytetradecanoyl-[acyl-carrier protein] + NADP+ <=> 3-Oxotetradecanoyl-[acp] + NADPH + H+ (R04566, EC 2.3.1.85). Catalysed by fatty acid synthase, animal type: 103508526, 113465291.
23) (3R)-3-Hydroxytetradecanoyl-[acyl-carrier protein] => trans-Tetradec-2-enoyl-[acp]. (3R)-3-Hydroxytetradecanoyl-[acyl-carrier protein] <=> trans-Tetradec-2-enoyl-[acp] + H2O (R04568, EC 2.3.1.85). Catalysed by fatty acid synthase, animal type: 103508526, 113465291.
24) trans-Tetradec-2-enoyl-[acp] => Tetradecanoyl-[acp]. Tetradecanoyl-[acp] + NADP+ <=> trans-Tetradec-2-enoyl-[acp] + NADPH + H+ (R04967, EC 2.3.1.85, 1.3.1.-). Catalysed by fatty acid synthase, animal type: 103508526, 113465291; mitochondrial enoyl-[acyl-carrier protein] reductase / trans-2-enoyl-CoA reductase: 103509478.
25) Tetradecanoyl-[acp] + Malonyl-[acyl-carrier protein] => 3-Oxohexadecanoyl-[acp]. Tetradecanoyl-[acp] + Malonyl-[acyl-carrier protein] <=> 3-Oxohexadecanoyl-[acp] + CO2 + Acyl-carrier protein (R04968, EC 2.3.1.179, 2.3.1.85). Catalysed by fatty acid synthase, animal type: 103508526, 113465291; 3-oxoacyl-[acyl-carrier-protein] synthase II: 103513580.
26) 3-Oxohexadecanoyl-[acp] => (3R)-3-Hydroxypalmitoyl-[acyl-carrier protein]. (3R)-3-Hydroxypalmitoyl-[acyl-carrier protein] + NADP+ <=> 3-Oxohexadecanoyl-[acp] + NADPH + H+ (R04543, EC 2.3.1.85). Catalysed by fatty acid synthase, animal type: 103508526, 113465291.
27) (3R)-3-Hydroxypalmitoyl-[acyl-carrier protein] => trans-Hexadec-2-enoyl-[acp]. (3R)-3-Hydroxypalmitoyl-[acyl-carrier protein] <=> trans-Hexadec-2-enoyl-[acp] + H2O (R04544, EC 2.3.1.85). Catalysed by fatty acid synthase, animal type: 103508526, 113465291.
28) trans-Hexadec-2-enoyl-[acp] => Hexadecanoyl-[acp]. Hexadecanoyl-[acp] + NADP+ <=> trans-Hexadec-2-enoyl-[acp] + NADPH + H+ (R04970, EC 2.3.1.85, 1.3.1.-). Catalysed by fatty acid synthase, animal type: 103508526, 113465291; mitochondrial enoyl-[acyl-carrier protein] reductase / trans-2-enoyl-CoA reductase: 103509478.

[beta-Oxidation (module M00087, complete in this genome)]
1) Palmitoyl-CoA => trans-Hexadec-2-enoyl-CoA. Palmitoyl-CoA + FAD <=> trans-Hexadec-2-enoyl-CoA + FADH2 (R01279, EC 1.3.3.6, 1.3.8.7, 1.3.8.9). Catalysed by acyl-CoA oxidase: 103508993, 103516798, 113471262; acyl-CoA dehydrogenase: Mcad (103505664); very long chain acyl-CoA dehydrogenase: Acadvl (103511783).
2) trans-Hexadec-2-enoyl-CoA <=> (S)-3-Hydroxyhexadecanoyl-CoA. (S)-3-Hydroxyhexadecanoyl-CoA <=> trans-Hexadec-2-enoyl-CoA + H2O (R04738, EC 4.2.1.17). Catalysed by enoyl-CoA hydratase / long-chain 3-hydroxyacyl-CoA dehydrogenase: 103508490.
3) (S)-3-Hydroxyhexadecanoyl-CoA <=> 3-Oxopalmitoyl-CoA. (S)-3-Hydroxyhexadecanoyl-CoA + NAD+ <=> 3-Oxopalmitoyl-CoA + NADH + H+ (R04737, EC 1.1.1.211, 1.1.1.35). Catalysed by 3-hydroxyacyl-CoA dehydrogenase: 103515549; enoyl-CoA hydratase / long-chain 3-hydroxyacyl-CoA dehydrogenase: 103508490.
4) 3-Oxopalmitoyl-CoA <=> Tetradecanoyl-CoA + Acetyl-CoA. Tetradecanoyl-CoA + Acetyl-CoA <=> CoA + 3-Oxopalmitoyl-CoA (R03991, EC 2.3.1.16). Catalysed by acetyl-CoA acyltransferase 2: yip2 (103514425); acetyl-CoA acyltransferase: Mtpbeta (103511957).
5) Tetradecanoyl-CoA => trans-Tetradec-2-enoyl-CoA. Tetradecanoyl-CoA + FAD <=> trans-Tetradec-2-enoyl-CoA + FADH2 (R03990, EC 1.3.3.6, 1.3.8.7, 1.3.8.9). Catalysed by acyl-CoA oxidase: 103508993, 103516798, 113471262; acyl-CoA dehydrogenase: Mcad; very long chain acyl-CoA dehydrogenase: Acadvl.
6) trans-Tetradec-2-enoyl-CoA <=> (S)-3-Hydroxytetradecanoyl-CoA. (S)-3-Hydroxytetradecanoyl-CoA <=> trans-Tetradec-2-enoyl-CoA + H2O (R04740, EC 4.2.1.17). Catalysed by enoyl-CoA hydratase / long-chain 3-hydroxyacyl-CoA dehydrogenase: 103508490.
7) (S)-3-Hydroxytetradecanoyl-CoA <=> 3-Oxotetradecanoyl-CoA. (S)-3-Hydroxytetradecanoyl-CoA + NAD+ <=> 3-Oxotetradecanoyl-CoA + NADH (R04739, EC 1.1.1.211, 1.1.1.35). Catalysed by 3-hydroxyacyl-CoA dehydrogenase: 103515549; enoyl-CoA hydratase / long-chain 3-hydroxyacyl-CoA dehydrogenase: 103508490.
8) 3-Oxotetradecanoyl-CoA <=> Lauroyl-CoA + Acetyl-CoA. Lauroyl-CoA + Acetyl-CoA <=> CoA + 3-Oxotetradecanoyl-CoA (R03858, EC 2.3.1.16). Catalysed by acetyl-CoA acyltransferase 2: yip2; acetyl-CoA acyltransferase: Mtpbeta.
9) Lauroyl-CoA => 2-trans-Dodecenoyl-CoA. Lauroyl-CoA + FAD <=> 2-trans-Dodecenoyl-CoA + FADH2 (R03857, EC 1.3.3.6, 1.3.8.7). Catalysed by acyl-CoA oxidase: 103508993, 103516798, 113471262; acyl-CoA dehydrogenase: Mcad.
10) 2-trans-Dodecenoyl-CoA <=> (S)-3-Hydroxydodecanoyl-CoA. (S)-3-Hydroxydodecanoyl-CoA <=> 2-trans-Dodecenoyl-CoA + H2O (R04170, EC 4.2.1.17). Catalysed by enoyl-CoA hydratase / long-chain 3-hydroxyacyl-CoA dehydrogenase: 103508490.
11) (S)-3-Hydroxydodecanoyl-CoA <=> 3-Oxododecanoyl-CoA. (S)-3-Hydroxydodecanoyl-CoA + NAD+ <=> 3-Oxododecanoyl-CoA + NADH + H+ (R04741, EC 1.1.1.211, 1.1.1.35). Catalysed by 3-hydroxyacyl-CoA dehydrogenase: 103515549; enoyl-CoA hydratase / long-chain 3-hydroxyacyl-CoA dehydrogenase: 103508490.
12) 3-Oxododecanoyl-CoA <=> Decanoyl-CoA + Acetyl-CoA. Decanoyl-CoA + Acetyl-CoA <=> CoA + 3-Oxododecanoyl-CoA (R04742, EC 2.3.1.16). Catalysed by acetyl-CoA acyltransferase 2: yip2; acetyl-CoA acyltransferase: Mtpbeta.
13) Decanoyl-CoA => trans-Dec-2-enoyl-CoA. Decanoyl-CoA + FAD <=> trans-Dec-2-enoyl-CoA + FADH2 (R04754, EC 1.3.3.6, 1.3.8.7). Catalysed by acyl-CoA oxidase: 103508993, 103516798, 113471262; acyl-CoA dehydrogenase: Mcad.
14) trans-Dec-2-enoyl-CoA <=> (S)-Hydroxydecanoyl-CoA. (S)-Hydroxydecanoyl-CoA <=> trans-Dec-2-enoyl-CoA + H2O (R04744, EC 4.2.1.17). Catalysed by enoyl-CoA hydratase / long-chain 3-hydroxyacyl-CoA dehydrogenase: 103508490.
15) (S)-Hydroxydecanoyl-CoA <=> 3-Oxodecanoyl-CoA. (S)-Hydroxydecanoyl-CoA + NAD+ <=> 3-Oxodecanoyl-CoA + NADH + H+ (R04743, EC 1.1.1.211, 1.1.1.35). Catalysed by 3-hydroxyacyl-CoA dehydrogenase: 103515549; enoyl-CoA hydratase / long-chain 3-hydroxyacyl-CoA dehydrogenase: 103508490.
16) 3-Oxodecanoyl-CoA <=> Octanoyl-CoA + Acetyl-CoA. Octanoyl-CoA + Acetyl-CoA <=> CoA + 3-Oxodecanoyl-CoA (R03778, EC 2.3.1.16). Catalysed by acetyl-CoA acyltransferase 2: yip2; acetyl-CoA acyltransferase: Mtpbeta.
17) Octanoyl-CoA => trans-Oct-2-enoyl-CoA. Octanoyl-CoA + FAD <=> trans-Oct-2-enoyl-CoA + FADH2 (R03777, EC 1.3.3.6, 1.3.8.7). Catalysed by acyl-CoA oxidase: 103508993, 103516798, 113471262; acyl-CoA dehydrogenase: Mcad.
18) trans-Oct-2-enoyl-CoA <=> (S)-3-Hydroxyoctanoyl-CoA. (S)-3-Hydroxyoctanoyl-CoA <=> trans-Oct-2-enoyl-CoA + H2O (R04746, EC 4.2.1.17). Catalysed by enoyl-CoA hydratase / long-chain 3-hydroxyacyl-CoA dehydrogenase: 103508490.
19) (S)-3-Hydroxyoctanoyl-CoA <=> 3-Oxooctanoyl-CoA. (S)-3-Hydroxyoctanoyl-CoA + NAD+ <=> 3-Oxooctanoyl-CoA + NADH + H+ (R04745, EC 1.1.1.211, 1.1.1.35). Catalysed by 3-hydroxyacyl-CoA dehydrogenase: 103515549; enoyl-CoA hydratase / long-chain 3-hydroxyacyl-CoA dehydrogenase: 103508490.
20) 3-Oxooctanoyl-CoA <=> Hexanoyl-CoA + Acetyl-CoA. Hexanoyl-CoA + Acetyl-CoA <=> CoA + 3-Oxooctanoyl-CoA (R04747, EC 2.3.1.16). Catalysed by acetyl-CoA acyltransferase 2: yip2; acetyl-CoA acyltransferase: Mtpbeta.
21) Hexanoyl-CoA => trans-Hex-2-enoyl-CoA. Hexanoyl-CoA + FAD <=> trans-Hex-2-enoyl-CoA + FADH2 (R04751, EC 1.3.3.6, 1.3.8.1, 1.3.8.5, 1.3.8.7). Catalysed by acyl-CoA oxidase: 103508993, 103516798, 113471262; butyryl-CoA dehydrogenase: 103511969, 103511985; acyl-CoA dehydrogenase: Mcad; short-chain 2-methylacyl-CoA dehydrogenase: 103511898.
22) trans-Hex-2-enoyl-CoA <=> (S)-Hydroxyhexanoyl-CoA. (S)-Hydroxyhexanoyl-CoA <=> trans-Hex-2-enoyl-CoA + H2O (R04749, EC 4.2.1.17). Catalysed by enoyl-CoA hydratase / long-chain 3-hydroxyacyl-CoA dehydrogenase: 103508490.
23) (S)-Hydroxyhexanoyl-CoA <=> 3-Oxohexanoyl-CoA. (S)-Hydroxyhexanoyl-CoA + NAD+ <=> 3-Oxohexanoyl-CoA + NADH + H+ (R04748, EC 1.1.1.211, 1.1.1.35). Catalysed by 3-hydroxyacyl-CoA dehydrogenase: 103515549; enoyl-CoA hydratase / long-chain 3-hydroxyacyl-CoA dehydrogenase: 103508490.
24) 3-Oxohexanoyl-CoA <=> Butanoyl-CoA + Acetyl-CoA. Acetyl-CoA + Butanoyl-CoA <=> CoA + 3-Oxohexanoyl-CoA (R01177, EC 2.3.1.16, 2.3.1.9). Catalysed by acetyl-CoA C-acetyltransferase: 103515464, 103515471, 103519884, Acat1 (108252649); acetyl-CoA acyltransferase 2: yip2; acetyl-CoA acyltransferase: Mtpbeta.
25) Butanoyl-CoA <=> Crotonoyl-CoA. Butanoyl-CoA + FAD <=> FADH2 + Crotonoyl-CoA (R01175, EC 1.3.3.6, 1.3.8.1, 1.3.8.7). Catalysed by acyl-CoA oxidase: 103508993, 103516798, 113471262; butyryl-CoA dehydrogenase: 103511969, 103511985; acyl-CoA dehydrogenase: Mcad; short-chain 2-methylacyl-CoA dehydrogenase: 103511898.
26) Crotonoyl-CoA <=> (S)-3-Hydroxybutanoyl-CoA. (S)-3-Hydroxybutanoyl-CoA <=> Crotonoyl-CoA + H2O (R03026, EC 4.2.1.17). Catalysed by enoyl-CoA hydratase / long-chain 3-hydroxyacyl-CoA dehydrogenase: 103508490.
27) (S)-3-Hydroxybutanoyl-CoA <=> Acetoacetyl-CoA. (S)-3-Hydroxybutanoyl-CoA + NAD+ <=> Acetoacetyl-CoA + NADH + H+ (R01975, EC 1.1.1.35). Catalysed by 3-hydroxyacyl-CoA dehydrogenase: 103515549.
28) Acetoacetyl-CoA <=> Acetyl-CoA. 2 Acetyl-CoA <=> CoA + Acetoacetyl-CoA (R00238, EC 2.3.1.16, 2.3.1.9). Catalysed by acetyl-CoA C-acetyltransferase: 103515464, 103515471, 103519884, Acat1; acetyl-CoA acyltransferase 2: yip2; acetyl-CoA acyltransferase: Mtpbeta.

[Fatty acid elongation in mitochondria (module M00085, complete in this genome)]
1) Acyl-CoA + Acetyl-CoA => 3-Oxoacyl-CoA. Acyl-CoA + Acetyl-CoA <=> CoA + 3-Oxoacyl-CoA (R00391, EC 2.3.1.16). Catalysed by acetyl-CoA acyltransferase 2: yip2; acetyl-CoA acyltransferase: Mtpbeta.
2) 3-Oxoacyl-CoA => (3S)-3-Hydroxyacyl-CoA. (3S)-3-Hydroxyacyl-CoA + NAD+ <=> 3-Oxoacyl-CoA + NADH + H+ (R01778, EC 1.1.1.211, 1.1.1.35). Catalysed by 3-hydroxyacyl-CoA dehydrogenase: 103515549; enoyl-CoA hydratase / long-chain 3-hydroxyacyl-CoA dehydrogenase: 103508490.
3) (3S)-3-Hydroxyacyl-CoA => trans-2,3-Dehydroacyl-CoA. (3S)-3-Hydroxyacyl-CoA <=> trans-2,3-Dehydroacyl-CoA + H2O (R02685, EC 4.2.1.17). Catalysed by enoyl-CoA hydratase / long-chain 3-hydroxyacyl-CoA dehydrogenase: 103508490.
4) trans-2,3-Dehydroacyl-CoA => Acyl-CoA. Acyl-CoA + NADP+ <=> trans-2,3-Dehydroacyl-CoA + NADPH + H+ (R07162, EC 1.3.1.38). Catalysed by mitochondrial enoyl-[acyl-carrier protein] reductase / trans-2-enoyl-CoA reductase: 103509478.
5) From the substrate of step 1: Butanoyl-CoA + Acetyl-CoA <=> 3-Oxohexanoyl-CoA. Reaction R01177 (103515464, 103515471, 103519884, Acat1, yip2, Mtpbeta), as in step 24 of module M00087.
6) 3-Oxohexanoyl-CoA <=> (S)-Hydroxyhexanoyl-CoA. Reaction R04748 (103515549, 103508490), as in step 23 of module M00087.
7) (S)-Hydroxyhexanoyl-CoA <=> trans-Hex-2-enoyl-CoA. Reaction R04749 (103508490), as in step 22 of module M00087.
8) trans-Hex-2-enoyl-CoA => Hexanoyl-CoA. trans-Hex-2-enoyl-CoA + NADPH + H+ <=> Hexanoyl-CoA + NADP+ (R06985, EC 1.3.1.38). Catalysed by mitochondrial enoyl-[acyl-carrier protein] reductase / trans-2-enoyl-CoA reductase: 103509478.
9) Hexanoyl-CoA + Acetyl-CoA <=> 3-Oxooctanoyl-CoA. Reaction R04747 (yip2, Mtpbeta), as in step 20 of module M00087.
10) 3-Oxooctanoyl-CoA <=> (S)-3-Hydroxyoctanoyl-CoA. Reaction R04745 (103515549, 103508490), as in step 19 of module M00087.
11) (S)-3-Hydroxyoctanoyl-CoA <=> trans-Oct-2-enoyl-CoA. Reaction R04746 (103508490), as in step 18 of module M00087.
12) trans-Oct-2-enoyl-CoA => Octanoyl-CoA. Octanoyl-CoA + NADP+ <=> trans-Oct-2-enoyl-CoA + NADPH + H+ (R03776, EC 1.3.1.38). Catalysed by mitochondrial enoyl-[acyl-carrier protein] reductase / trans-2-enoyl-CoA reductase: 103509478.
13) Octanoyl-CoA + Acetyl-CoA <=> 3-Oxodecanoyl-CoA. Reaction R03778 (yip2, Mtpbeta), as in step 16 of module M00087.
14) 3-Oxodecanoyl-CoA <=> (S)-Hydroxydecanoyl-CoA. Reaction R04743 (103515549, 103508490), as in step 15 of module M00087.
15) (S)-Hydroxydecanoyl-CoA <=> trans-Dec-2-enoyl-CoA. Reaction R04744 (103508490), as in step 14 of module M00087.
16) trans-Dec-2-enoyl-CoA => Decanoyl-CoA. Decanoyl-CoA + NADP+ <=> trans-Dec-2-enoyl-CoA + NADPH + H+ (R04753, EC 1.3.1.38). Catalysed by mitochondrial enoyl-[acyl-carrier protein] reductase / trans-2-enoyl-CoA reductase: 103509478.
17) Decanoyl-CoA + Acetyl-CoA <=> 3-Oxododecanoyl-CoA. Reaction R04742 (yip2, Mtpbeta), as in step 12 of module M00087.
18) 3-Oxododecanoyl-CoA <=> (S)-3-Hydroxydodecanoyl-CoA. Reaction R04741 (103515549, 103508490), as in step 11 of module M00087.
19) (S)-3-Hydroxydodecanoyl-CoA <=> 2-trans-Dodecenoyl-CoA. Reaction R04170 (103508490), as in step 10 of module M00087.
20) 2-trans-Dodecenoyl-CoA => Lauroyl-CoA. Lauroyl-CoA + NADP+ <=> 2-trans-Dodecenoyl-CoA + NADPH + H+ (R03856, EC 1.3.1.38). Catalysed by mitochondrial enoyl-[acyl-carrier protein] reductase / trans-2-enoyl-CoA reductase: 103509478.
21) Lauroyl-CoA + Acetyl-CoA <=> 3-Oxotetradecanoyl-CoA. Reaction R03858 (yip2, Mtpbeta), as in step 8 of module M00087.
22) 3-Oxotetradecanoyl-CoA <=> (S)-3-Hydroxytetradecanoyl-CoA. Reaction R04739 (103515549, 103508490), as in step 7 of module M00087.
23) (S)-3-Hydroxytetradecanoyl-CoA <=> trans-Tetradec-2-enoyl-CoA. Reaction R04740 (103508490), as in step 6 of module M00087.
24) trans-Tetradec-2-enoyl-CoA => Tetradecanoyl-CoA. Tetradecanoyl-CoA + NADP+ <=> trans-Tetradec-2-enoyl-CoA + NADPH + H+ (R03989, EC 1.3.1.38). Catalysed by mitochondrial enoyl-[acyl-carrier protein] reductase / trans-2-enoyl-CoA reductase: 103509478.
25) Tetradecanoyl-CoA + Acetyl-CoA <=> 3-Oxopalmitoyl-CoA. Reaction R03991 (yip2, Mtpbeta), as in step 4 of module M00087.
26) 3-Oxopalmitoyl-CoA <=> (S)-3-Hydroxyhexadecanoyl-CoA. Reaction R04737 (103515549, 103508490), as in step 3 of module M00087.
27) (S)-3-Hydroxyhexadecanoyl-CoA <=> trans-Hexadec-2-enoyl-CoA. Reaction R04738 (103508490), as in step 2 of module M00087.
28) trans-Hexadec-2-enoyl-CoA => Palmitoyl-CoA. Palmitoyl-CoA + NADP+ <=> trans-Hexadec-2-enoyl-CoA + NADPH + H+ (R01278, EC 1.3.1.38). Catalysed by mitochondrial enoyl-[acyl-carrier protein] reductase / trans-2-enoyl-CoA reductase: 103509478.

[beta-Oxidation, peroxisome, VLCFA (module M00861, complete in this genome)]
1) (6Z,9Z,12Z,15Z,18Z,21Z)-Tetracosahexaenoyl-CoA => (2E,6Z,9Z,12Z,15Z,18Z,21Z)-Tetracosaheptaenoyl-CoA. (6Z,9Z,12Z,15Z,18Z,21Z)-Tetracosahexaenoyl-CoA + Oxygen <=> (2E,6Z,9Z,12Z,15Z,18Z,21Z)-Tetracosaheptaenoyl-CoA + Hydrogen peroxide (R07934, EC 1.3.3.6). Catalysed by acyl-CoA oxidase: 103508993, 103516798, 113471262.
2) (2E,6Z,9Z,12Z,15Z,18Z,21Z)-Tetracosaheptaenoyl-CoA => (3R,6Z,9Z,12Z,15Z,18Z,21Z)-3-Hydroxytetracosahexaenoyl-CoA. (3R,6Z,9Z,12Z,15Z,18Z,21Z)-3-Hydroxytetracosahexaenoyl-CoA <=> (2E,6Z,9Z,12Z,15Z,18Z,21Z)-Tetracosaheptaenoyl-CoA + H2O (R07935, EC 4.2.1.119). Catalysed by (3R)-3-hydroxyacyl-CoA dehydrogenase / 3a,7a,12a-trihydroxy-5b-cholest-24-enoyl-CoA hydratase / enoyl-CoA hydratase 2: 103506752, 108253294.
3) (3R,6Z,9Z,12Z,15Z,18Z,21Z)-3-Hydroxytetracosahexaenoyl-CoA => (6Z,9Z,12Z,15Z,18Z,21Z)-3-Oxotetracosahexaenoyl-CoA. (3R,6Z,9Z,12Z,15Z,18Z,21Z)-3-Hydroxytetracosahexaenoyl-CoA + NAD+ <=> (6Z,9Z,12Z,15Z,18Z,21Z)-3-Oxotetracosahexaenoyl-CoA + NADH + H+ (R07936, EC 1.1.1.-). Catalysed by (3R)-3-hydroxyacyl-CoA dehydrogenase / 3a,7a,12a-trihydroxy-5b-cholest-24-enoyl-CoA hydratase / enoyl-CoA hydratase 2: 103506752, 108253294.
4) (6Z,9Z,12Z,15Z,18Z,21Z)-3-Oxotetracosahexaenoyl-CoA => (4Z,7Z,10Z,13Z,16Z,19Z)-Docosahexaenoyl-CoA. (4Z,7Z,10Z,13Z,16Z,19Z)-Docosahexaenoyl-CoA + Acetyl-CoA <=> CoA + (6Z,9Z,12Z,15Z,18Z,21Z)-3-Oxotetracosahexaenoyl-CoA (R07937, EC 2.3.1.176). Catalysed by sterol carrier protein 2: 103505667.
5) New starting compound: (6Z,9Z,12Z,15Z,18Z)-Tetracosapentaenoyl-CoA => (2E,6Z,9Z,12Z,15Z,18Z)-Tetracosahexaenoyl-CoA. (6Z,9Z,12Z,15Z,18Z)-Tetracosapentaenoyl-CoA + Oxygen <=> (2E,6Z,9Z,12Z,15Z,18Z)-Tetracosahexaenoyl-CoA + Hydrogen peroxide (R07950, EC 1.3.3.6). Catalysed by acyl-CoA oxidase: 103508993, 103516798, 113471262.
6) (2E,6Z,9Z,12Z,15Z,18Z)-Tetracosahexaenoyl-CoA => (3R,6Z,9Z,12Z,15Z,18Z)-3-Hydroxytetracosapentaenoyl-CoA. (3R,6Z,9Z,12Z,15Z,18Z)-3-Hydroxytetracosapentaenoyl-CoA <=> (2E,6Z,9Z,12Z,15Z,18Z)-Tetracosahexaenoyl-CoA + H2O (R07951, EC 4.2.1.119). Catalysed by (3R)-3-hydroxyacyl-CoA dehydrogenase / 3a,7a,12a-trihydroxy-5b-cholest-24-enoyl-CoA hydratase / enoyl-CoA hydratase 2: 103506752, 108253294.
7) (3R,6Z,9Z,12Z,15Z,18Z)-3-Hydroxytetracosapentaenoyl-CoA => (6Z,9Z,12Z,15Z,18Z)-3-Oxotetracosapentaenoyl-CoA. (3R,6Z,9Z,12Z,15Z,18Z)-3-Hydroxytetracosapentaenoyl-CoA + NAD+ <=> (6Z,9Z,12Z,15Z,18Z)-3-Oxotetracosapentaenoyl-CoA + NADH + H+ (R07952, EC 1.1.1.-). Catalysed by (3R)-3-hydroxyacyl-CoA dehydrogenase / 3a,7a,12a-trihydroxy-5b-cholest-24-enoyl-CoA hydratase / enoyl-CoA hydratase 2: 103506752, 108253294.
8) (6Z,9Z,12Z,15Z,18Z)-3-Oxotetracosapentaenoyl-CoA => (4Z,7Z,10Z,13Z,16Z)-Docosapentaenoyl-CoA. (4Z,7Z,10Z,13Z,16Z)-Docosapentaenoyl-CoA + Acetyl-CoA <=> CoA + (6Z,9Z,12Z,15Z,18Z)-3-Oxotetracosapentaenoyl-CoA (R07953, EC 2.3.1.176). Catalysed by sterol carrier protein 2: 103505667.

[Fatty acid biosynthesis, initiation (module M00082, complete in this genome)]
1) Acetyl-CoA => Malonyl-CoA. ATP + Acetyl-CoA + HCO3- <=> ADP + Orthophosphate + Malonyl-CoA (R00742, EC 6.4.1.2). Catalysed by acetyl-CoA carboxylase / biotin carboxylase 1: 103507248.
2) Malonyl-CoA => Malonyl-[acyl-carrier protein]. Malonyl-CoA + Acyl-carrier protein <=> CoA + Malonyl-[acyl-carrier protein] (R01626, EC 2.3.1.85). Catalysed by fatty acid synthase, animal type: 103508526, 113465291.
3) From the substrate of step 1: Acetyl-CoA => Acetyl-[acyl-carrier protein]. Acetyl-CoA + Acyl-carrier protein <=> CoA + Acetyl-[acyl-carrier protein] (R01624, EC 2.3.1.85). Catalysed by fatty acid synthase, animal type: 103508526, 113465291.
4) Acetyl-[acyl-carrier protein] + Malonyl-[acyl-carrier protein] => Acetoacetyl-[acp]. Reaction R04355 (103508526, 113465291, 103513580), as in step 1 of module M00083.

[Further reactions]
- Hexadecanoic acid => Palmitoyl-CoA. ATP + Hexadecanoic acid + CoA <=> AMP + Palmitoyl-CoA + Diphosphate (R01280, EC 6.2.1.3). Catalysed by long-chain-fatty-acid---CoA ligase: 103512608, 103518454; long-chain-fatty-acid---CoA ligase: bgm (103506999).
- Hexadecanoyl-[acp] => Hexadecanoic acid. Hexadecanoyl-[acp] + H2O <=> Acyl-carrier protein + Hexadecanoic acid (R01706, EC 2.3.1.85). Catalysed by fatty acid synthase, animal type: 103508526, 113465291.
- Hexadecanoyl-[acp] => 3-Oxostearoyl-[acp]. Hexadecanoyl-[acp] + Malonyl-[acyl-carrier protein] <=> 3-Oxostearoyl-[acp] + Acyl-carrier protein + CO2 (R07762, EC 2.3.1.179, 2.3.1.199). Catalysed by 3-oxoacyl-[acyl-carrier-protein] synthase II: 103513580; elongation of very long chain fatty acids protein 6: Baldspot (103513505).
- Palmitoyl-CoA => Hexadecanoic acid. Palmitoyl-CoA + H2O <=> CoA + Hexadecanoic acid (R01274, EC 3.1.2.22). Catalysed by palmitoyl-protein thioesterase: Ppt1 (103505412), Ppt2 (103513806).
- Palmitoyl-CoA => 3-Oxostearoyl-CoA. Malonyl-CoA + Palmitoyl-CoA <=> 3-Oxostearoyl-CoA + CoA + CO2 (R07758, EC 2.3.1.199). Catalysed by elongation of very long chain fatty acids protein 6: Baldspot.
- 3-Oxostearoyl-CoA => 3-Hydroxyoctadecanoyl-CoA. 3-Oxostearoyl-CoA + NADPH + H+ <=> 3-Hydroxyoctadecanoyl-CoA + NADP+ (R07759, EC 1.1.1.330). Catalysed by 17beta-estradiol 17-dehydrogenase / very-long-chain 3-oxoacyl-CoA reductase: spidey (103504954).
- 3-Hydroxyoctadecanoyl-CoA => (2E)-Octadecenoyl-CoA. 3-Hydroxyoctadecanoyl-CoA <=> (2E)-Octadecenoyl-CoA + H2O (R07760, EC 4.2.1.134). Catalysed by very-long-chain (3R)-3-hydroxyacyl-CoA dehydratase: 103505728, Hacd1 (103505730).
- (2E)-Octadecenoyl-CoA => Stearoyl-CoA. (2E)-Octadecenoyl-CoA + NADPH + H+ <=> Stearoyl-CoA + NADP+ (R07761, EC 1.3.1.93). Catalysed by very-long-chain enoyl-CoA reductase: Sc2 (103515585).
- Links Stearoyl-CoA and Oleoyl-CoA. Stearoyl-CoA + 2 Ferrocytochrome b5 + Oxygen + 2 H+ <=> Oleoyl-CoA + 2 Ferricytochrome b5 + 2 H2O (R02222, EC 1.14.19.1). Catalysed by stearoyl-CoA desaturase (Delta-9 desaturase): 103505325, 103509737, 103509738, 103512361, 103514600, 103518316, 103520992, 113465808.
- L-Palmitoylcarnitine => Palmitoyl-CoA. Palmitoyl-CoA + L-Carnitine <=> CoA + L-Palmitoylcarnitine (R01923, EC 2.3.1.21). Catalysed by carnitine O-palmitoyltransferase 1, liver isoform: whd (103512582).

[Other genes on the map]
- 103518797: elongation of very long chain fatty acids protein 4-like isoform X1 [K10249; EC 2.3.1.199]
- 103506175: elongation of very long chain fatty acids protein AAEL008004 [K10250; EC 2.3.1.199]
- 103509836: elongation of very long chain fatty acids protein AAEL008004 [K10250; EC 2.3.1.199]
- 103517555: estradiol 17-beta-dehydrogenase 8-like isoform X2 [K13370; EC 1.1.1.62, 1.1.1.239]
- 103517556: uncharacterized protein LOC103517556 [K13370; EC 1.1.1.62, 1.1.1.239]

[Modules complete in this genome]
- beta-Oxidation, acyl-CoA synthesis (M00086)
- Fatty acid elongation in endoplasmic reticulum (M00415)
- Fatty acid biosynthesis, initiation (M00082)
- Fatty acid biosynthesis, elongation (M00083)
- Fatty acid elongation in mitochondria (M00085)
- beta-Oxidation (M00087)
- beta-Oxidation, peroxisome, VLCFA (M00861)
